One subsystem of Pseudomonas_E_sp_S3_bc03 (TheMEMOLab/SalmonMicrobialGenomeAtlas_SMGA), a genome-scale metabolic model of an organism or community that the file does not name: 17 reactions and 28 genes.

reaction | equation | compartment | EC | gene rule | PMID
ATP phosphoribosyltransferase | ATP + 5-Phospho-alpha-D-ribose 1-diphosphate -> Diphosphate + 1-(5-Phosphoribosyl)-ATP | cytosol | 2.4.2.17 | Pseudomonas_E_sp._S3_bc03__testmultiplegenomes.RAST.CDS.2156 or Pseudomonas_E_sp._S3_bc03__testmultiplegenomes.RAST.CDS.1803 | -
phosphoribosyl-ATP pyrophosphatase | H2O + 1-(5-Phosphoribosyl)-ATP -> H+ + Diphosphate + 1-(5-Phosphoribosyl)-AMP | cytosol | 3.6.1.31 | Pseudomonas_E_sp._S3_bc03__testmultiplegenomes.RAST.CDS.2327 | -
phosphoribosyl-AMP cyclohydrolase | H2O + 1-(5-Phosphoribosyl)-AMP -> 1-(5-Phosphoribosyl)-5-[(5-phosphoribosylamino)methylideneamino]imidazole-4-carboxamide | cytosol | 3.5.4.19 | Pseudomonas_E_sp._S3_bc03__testmultiplegenomes.RAST.CDS.2326 | -
1-(5-phosphoribosyl)-5-[(5-phosphoribosylamino)methylideneamino)imidazole-4-carboxamide isomerase | 1-(5-Phosphoribosyl)-5-[(5-phosphoribosylamino)methylideneamino]imidazole-4-carboxamide <-> 5-[(5-phospho-1-deoxyribulos-1-ylamino)methylideneamino]-1-(5-phosphoribosyl)imidazole-4-carboxamide | cytosol | 5.3.1.16 | Pseudomonas_E_sp._S3_bc03__testmultiplegenomes.RAST.CDS.2385 | -
Imidazole-glycerol-3-phosphate synthase | L-glutamine + 5-[(5-phospho-1-deoxyribulos-1-ylamino)methylideneamino]-1-(5-phosphoribosyl)imidazole-4-carboxamide -> 5-Amino-1-(5-Phospho-D-ribosyl)imidazole-4-carboxamide + D-erythro-1-(Imidazol-4-yl)glycerol 3-phosphate + L-glutamate + H+ | cytosol | 2.4.2.-, 4.1.3.-, 4.3.2. | Pseudomonas_E_sp._S3_bc03__testmultiplegenomes.RAST.CDS.2387 or Pseudomonas_E_sp._S3_bc03__testmultiplegenomes.RAST.CDS.2384 | -
imidazoleglycerol-phosphate dehydratase | D-erythro-1-(Imidazol-4-yl)glycerol 3-phosphate -> H2O + 3-(Imidazol-4-yl)-2-oxopropyl phosphate | cytosol | 4.2.1.19 | Pseudomonas_E_sp._S3_bc03__testmultiplegenomes.RAST.CDS.2388 | -
Histidinol-phosphate aminotransferase (EC 2.6.1.9) | 2-Oxoglutarate + L-Histidinol phosphate <-> L-glutamate + 3-(Imidazol-4-yl)-2-oxopropyl phosphate | cytosol | 2.6.1.9 | Pseudomonas_E_sp._S3_bc03__testmultiplegenomes.RAST.CDS.1801 and Pseudomonas_E_sp._S3_bc03__testmultiplegenomes.RAST.CDS.4678 | -
Nforglu[c] amidohydrolase | H2O + N-Formyl-L-glutamate <-> Formate + L-glutamate | cytosol | 3.5.1.68 | Pseudomonas_E_sp._S3_bc03__testmultiplegenomes.RAST.CDS.2340 | -
histidinol-phosphatase | H2O + L-Histidinol phosphate -> L-Histidinol + phosphate | cytosol | 3.1.3.15 | Pseudomonas_E_sp._S3_bc03__testmultiplegenomes.RAST.CDS.2693 | -
L-histidinol:NAD+ oxidoreductase | L-Histidinol + NAD+ <-> H+ + L-Histidinal + NADH | cytosol | - | Pseudomonas_E_sp._S3_bc03__testmultiplegenomes.RAST.CDS.1802 | -
L-histidinal:NAD+ oxidoreductase | H2O + L-Histidinal + NAD+ -> 2 H+ + L-histidine + NADH | cytosol | - | Pseudomonas_E_sp._S3_bc03__testmultiplegenomes.RAST.CDS.1802 | -
Histidase | L-histidine -> Ammonium + Urocanate | cytosol | - | Pseudomonas_E_sp._S3_bc03__testmultiplegenomes.RAST.CDS.2343 or Pseudomonas_E_sp._S3_bc03__testmultiplegenomes.RAST.CDS.2342 | -
Urocanase | H2O + Urocanate -> 4-Imidazolone-5-propanoate | cytosol | 4.2.1.49 | Pseudomonas_E_sp._S3_bc03__testmultiplegenomes.RAST.CDS.2349 | -
Imidazolonepropionase | 4-Imidazolone-5-propanoate + H2O -> N-Formimidoyl-L-glutamate + H+ | cytosol | 3.5.2, 3.5.2.7 | Pseudomonas_E_sp._S3_bc03__testmultiplegenomes.RAST.CDS.2341 | -
N-Formimino-L-glutamate iminohydrolase | N-Formimidoyl-L-glutamate + H2O + H+ <-> N-Formyl-L-glutamate + Ammonium | cytosol | - | Pseudomonas_E_sp._S3_bc03__testmultiplegenomes.RAST.CDS.2352 | -
Imidazole Acetaldeyde Dehydrogenase | H2O + imidazole-4-acetaldehyde + NAD+ -> 2 H+ + imidazol-4-ylacetate + NADH | cytosol | 1.2.1.3 | Pseudomonas_E_sp._S3_bc03__testmultiplegenomes.RAST.CDS.969 or Pseudomonas_E_sp._S3_bc03__testmultiplegenomes.RAST.CDS.3599 or Pseudomonas_E_sp._S3_bc03__testmultiplegenomes.RAST.CDS.237 or Pseudomonas_E_sp._S3_bc03__testmultiplegenomes.RAST.CDS.682 or Pseudomonas_E_sp._S3_bc03__testmultiplegenomes.RAST.CDS.3168 or Pseudomonas_E_sp._S3_bc03__testmultiplegenomes.RAST.CDS.2974 or Pseudomonas_E_sp._S3_bc03__testmultiplegenomes.RAST.CDS.3538 | -
iad[c] amidohydrolase | H2O + Indole-3-acetamide -> indole-3-acetate + Ammonium | cytosol | - | Pseudomonas_E_sp._S3_bc03__testmultiplegenomes.RAST.CDS.4003 or Pseudomonas_E_sp._S3_bc03__testmultiplegenomes.RAST.CDS.5663 or Pseudomonas_E_sp._S3_bc03__testmultiplegenomes.RAST.CDS.3370 | -

Genes: Pseudomonas_E_sp._S3_bc03__testmultiplegenomes.RAST.CDS.2156, Pseudomonas_E_sp._S3_bc03__testmultiplegenomes.RAST.CDS.1803, Pseudomonas_E_sp._S3_bc03__testmultiplegenomes.RAST.CDS.2343, Pseudomonas_E_sp._S3_bc03__testmultiplegenomes.RAST.CDS.2342, Pseudomonas_E_sp._S3_bc03__testmultiplegenomes.RAST.CDS.1802, Pseudomonas_E_sp._S3_bc03__testmultiplegenomes.RAST.CDS.2693, Pseudomonas_E_sp._S3_bc03__testmultiplegenomes.RAST.CDS.1801, Pseudomonas_E_sp._S3_bc03__testmultiplegenomes.RAST.CDS.4678, Pseudomonas_E_sp._S3_bc03__testmultiplegenomes.RAST.CDS.2387, Pseudomonas_E_sp._S3_bc03__testmultiplegenomes.RAST.CDS.2384, Pseudomonas_E_sp._S3_bc03__testmultiplegenomes.RAST.CDS.2388, Pseudomonas_E_sp._S3_bc03__testmultiplegenomes.RAST.CDS.969, Pseudomonas_E_sp._S3_bc03__testmultiplegenomes.RAST.CDS.3599, Pseudomonas_E_sp._S3_bc03__testmultiplegenomes.RAST.CDS.237, Pseudomonas_E_sp._S3_bc03__testmultiplegenomes.RAST.CDS.682, Pseudomonas_E_sp._S3_bc03__testmultiplegenomes.RAST.CDS.3168, Pseudomonas_E_sp._S3_bc03__testmultiplegenomes.RAST.CDS.2974, Pseudomonas_E_sp._S3_bc03__testmultiplegenomes.RAST.CDS.3538, Pseudomonas_E_sp._S3_bc03__testmultiplegenomes.RAST.CDS.4003, Pseudomonas_E_sp._S3_bc03__testmultiplegenomes.RAST.CDS.5663, Pseudomonas_E_sp._S3_bc03__testmultiplegenomes.RAST.CDS.3370, Pseudomonas_E_sp._S3_bc03__testmultiplegenomes.RAST.CDS.2341, Pseudomonas_E_sp._S3_bc03__testmultiplegenomes.RAST.CDS.2352, Pseudomonas_E_sp._S3_bc03__testmultiplegenomes.RAST.CDS.2340, Pseudomonas_E_sp._S3_bc03__testmultiplegenomes.RAST.CDS.2326, Pseudomonas_E_sp._S3_bc03__testmultiplegenomes.RAST.CDS.2327, Pseudomonas_E_sp._S3_bc03__testmultiplegenomes.RAST.CDS.2385, Pseudomonas_E_sp._S3_bc03__testmultiplegenomes.RAST.CDS.2349

Subsystem: Histidine metabolism